superpathway of histidine, purine, and pyrimidine biosynthesis in an organism or community that the file does not name
Subsystem of esiliculosus (AuReMe/aureme_docker), a genome-scale metabolic model of an organism or community that the file does not name. It holds 10 reactions and 21 genes.
The model file names no subsystems; reactions are grouped by the subsystem or pathway that their identifiers have in BiGG, VMH, KEGG or MetaCyc, so a group may be only a fragment of its pathway.

reaction | equation | compartment | EC | gene rule | PMID
UDPKIN-RXN: ATP:nucleoside-diphosphate phosphatransferase | ATP + UDP → ADP + UTP | cytosol | - | Ec-22_003280 or Ec-11_004330 or Ec-03_001380 or Ec-04_001140 or Ec-07_000140 or Ec-11_005170 or Ec-26_003930 | -
CTPSYN-RXN: UTP:ammonia ligase(ADP-forming) | L-glutamine + ATP + H2O + UTP → L-glutamate + phosphate + ADP + 2 H+ + CTP | cytosol | - | Ec-00_000570 or Ec-20_000910 | -
OROTPDECARB-RXN: Orotidine-5'-phosphate carboxy-lyase | orotidine 5'-phosphate + H+ → CO2 + UMP | cytosol | - | Ec-23_000110 | -
RXN-12002: ATP:nucleoside-phosphate phosphotransferase | ATP + UMP → ADP + UDP | cytosol | - | Ec-06_003080 or Ec-27_003730 or Ec-07_003680 or Ec-14_004920 or Ec-16_005090 | -
ASPCARBTRANS-RXN: Carbamoyl-phosphate:L-aspartate carbamoyltransferase | carbamoyl-phosphate + L-aspartate ⇌ N-carbamoyl-L-aspartate + phosphate + H+ | cytosol | - | Ec-07_003480 | -
DIHYDROOROT-RXN: (S)-Dihydroorotate amidohydrolase | H2O + (S)-dihydroorotate ⇌ H+ + N-carbamoyl-L-aspartate | cytosol | - | - | -
PRPPSYN-RXN: ATP:D-ribose-5-phosphate pyrophosphotransferase | D-ribose 5-phosphate + ATP ⇌ 5-phospho-α-D-ribose 1-diphosphate + AMP + H+ | cytosol | - | Ec-26_004100 or Ec-24_004180 or Ec-23_003970 or Ec-06_008650 | -
OROPRIBTRANS-RXN: Orotidine-5'-phosphate:pyrophosphate phosphoribosyltransferase | diphosphate + orotidine 5'-phosphate ⇌ orotate + 5-phospho-α-D-ribose 1-diphosphate | cytosol | - | - | -
DIHYDROOROTATE-DEHYDROGENASE-RXN: dihydoorotic acid dehydrogenase (quinone8) | an electron-transfer-related quinone + (S)-dihydroorotate → orotate + an electron-transfer-related quinol | cytosol | - | Ec-27_005670 | -
RXN0-6491: dihydroorotate dehydrogenase | an ubiquinone + (S)-dihydroorotate → orotate + an ubiquinol | cytosol | - | Ec-27_005670 | -